One subsystem of Path2Models BMID000000142480, a genome-scale metabolic model of Ruminococcus bromii L2-63: 2 reactions and 1 gene.
The model assigns no subsystems; reactions are grouped by the KEGG pathway of their KEGG reaction, so a group may be only a fragment of its pathway. Arrows are two-way because the pipeline did not curate directions.

1. L-tyrosine:2-oxoglutarate aminotransferase, EC 2.6.1.1, 2.6.1.5, 2.6.1.57, 2.6.1.9
   2-oxoglutarate + L-tyrosine zwitterion ⇌ 3-(4-hydroxyphenyl)pyruvate + L-glutamate  (intracellular)
   Genes: RBR_16350

2. L-Tyrosine:oxygen oxidoreductase (deaminating), EC 1.4.3.2
   H(+) + H2O + dioxygen + L-tyrosine zwitterion ⇌ H(+) + NH4(+) + 3-(4-hydroxyphenyl)pyruvate + hydrogen peroxide  (intracellular)
   Genes: RBR_16350

Subsystem: Isoquinoline alkaloid biosynthesis